Polyketide sugar unit biosynthesis in Bifidobacterium longum subsp. infantis (strain ATCC 15697 / DSM 20088 / JCM 1222 / NCTC 11817 / S12)
Subsystem of Path2Models BMID000000142641, a genome-scale metabolic model of Bifidobacterium longum subsp. infantis (strain ATCC 15697 / DSM 20088 / JCM 1222 / NCTC 11817 / S12). It holds 1 reaction and 1 gene.
The model assigns no subsystems; reactions are grouped by the KEGG pathway of their KEGG reaction, so a group may be only a fragment of its pathway. Arrows are two-way because the pipeline did not curate directions.

1. dTDPglucose 4,6-hydro-lyase, EC 4.2.1.46
   H2O + dTDP-4-dehydro-6-deoxy-alpha-D-glucose <=> dTDP-alpha-D-glucose  (intracellular)
   Genes: BLIJ_2461
   KEGG R06513